# De Novo Triacylglycerol Biosynthesis TG(i-20:0/16:0/i-12:0) (SMP0040000, PW040904)

Organism: Homo sapiens
Category: Metabolic

## Steps
1. NADH + Dihydroxyacetone phosphate + Hydrogen Ion => NAD + Glycerol 3-phosphate; catalysed by Glycerol-3-phosphate dehydrogenase [NAD(+)], cytoplasmic (GPD1)
2. Isoeicosanoyl-CoA + Glycerol 3-phosphate => Coenzyme A + LPA(i-20:0/0:0); catalysed by Glycerol-3-phosphate acyltransferase 1, mitochondrial (GPAM)
3. LPA(i-20:0/0:0) + Palmityl-CoA => Coenzyme A + PA(i-20:0/16:0); catalysed by 1-acyl-sn-glycerol-3-phosphate acyltransferase alpha (AGPAT1)
4. PA(i-20:0/16:0) + Water => DG(i-20:0/16:0/0:0) + Phosphate; catalysed by Phosphatidate phosphatase LPIN1 (LPIN1)
5. Isododecanoyl-CoA + DG(i-20:0/16:0/0:0) => Coenzyme A + TG(i-20:0/16:0/i-12:0); catalysed by Diacylglycerol O-acyltransferase 1 (DGAT1)

## Linked pathways
Glycolysis via Dihydroxyacetone phosphate

## Proteins
Glycerol-3-phosphate acyltransferase 1, mitochondrial (GPAM, Q9HCL2); Glycerol-3-phosphate dehydrogenase [NAD(+)], cytoplasmic (GPD1, P21695); 1-acyl-sn-glycerol-3-phosphate acyltransferase alpha (AGPAT1, Q99943); Diacylglycerol O-acyltransferase 1 (DGAT1, O75907); Phosphatidate phosphatase LPIN1 (LPIN1, Q14693)

## Metabolites
Coenzyme A; DG(i-20:0/16:0/0:0); Dihydroxyacetone phosphate; Glycerol 3-phosphate; Hydrogen Ion; Isododecanoyl-CoA; Isoeicosanoyl-CoA; LPA(i-20:0/0:0); NAD; NADH; PA(i-20:0/16:0); Palmityl-CoA; Phosphate; TG(i-20:0/16:0/i-12:0); Water

## Description
A triglyceride (TG, triacylglycerol, TAG, or triacylglyceride) is an ester derived from glycerol and three fatty acids. Triglycerides are the main constituents of body fat in humans and other animals, as well as vegetable fat. They are also present in the blood to enable the bidirectional transference of adipose fat and blood glucose from the liver, and are a major component of human skin oils. (Wikipedia) De novo biosynthesis of triglycerides is also known as the phosphatidic acid pathway, and it is mainly associated with the liver and adipose tissue. All membrane-localized enzymes are coloured dark green in the image. First, dihydroxyacetone phosphate (or glycerone phosphate) from glycolysis is used by the cytosolic enzyme glycerol-3-phosphate dehydrogenase [NAD(+)] to synthesize sn-glycerol 3-phosphate. Second, the mitochondrial outer membrane enzyme glycerol-3-phosphate acyltransferase esterifies an acyl-group to the sn-1 position of sn-glycerol 3-phosphate to form 1-acyl-sn-glycerol 3-phosphate (lysophosphatidic acid or LPA). The next three steps are localized to the endoplasmic reticulum membrane. The enzyme 1-acyl-sn-glycerol-3-phosphate acyltransferase converts LPA into phosphatidic acid (1,2-diacyl-sn-glycerol 3-phosphate) by esterifying an acyl-group to the sn-2 position of the glycerol backbone. Next, magnesium-dependent phosphatidate phosphatase catalyzes the conversion of phosphatidic acid into diacylglycerol. Last, the enzyme diacylglycerol O-acyltransferase synthesizes triacylglycerol from diacylglycerol and a fatty acyl-CoA.

## References
PMID 18238778, PMID 21873652, PMID 16214399, PMID 8944226, PMID 24549054, PMID 7772607, PMID 14702039, PMID 17974005